Transport in an organism or community that the file does not name (part 2 of 2)
Subsystem of SRR9220051.asm1 (Gibbons-Lab/2021_microbiome_course_data), a genome-scale metabolic model of an organism or community that the file does not name. It holds 228 reactions and 260 genes.
The model file names no subsystems; reactions are grouped by the subsystem or pathway that their identifiers have in BiGG, VMH, KEGG or MetaCyc, so a group may be only a fragment of its pathway.

118. Laminoribiose transport via ABC-transporter
   ATP [cytosol] + H2O [cytosol] + Laminaribiose [extracellular space] → ADP [cytosol] + H+ [cytosol] + Laminaribiose [cytosol] + Phosphate [cytosol]
   Genes: (k141_114_10 and k141_260_44) or (k141_230_10 and k141_230_8 and k141_230_9)

119. Tripeptide transport
   ATP [cytosol] + H2O [cytosol] + Lysine-glutamine-glycine tripeptide [extracellular space] → ADP [cytosol] + H+ [cytosol] + Lysine-glutamine-glycine tripeptide [cytosol] + Phosphate [cytosol]
   Genes: k141_222_62

120. L lysine transport out via proton antiport reversible
   H+ [extracellular space] + L-Lysine [cytosol] → H+ [cytosol] + L-Lysine [extracellular space]
   Genes: k141_121_1 or k141_86_56

121. MALTHPabc
   ATP [cytosol] + H2O [cytosol] + Maltoheptaose [extracellular space] → ADP [cytosol] + H+ [cytosol] + Maltoheptaose [cytosol] + Phosphate [cytosol]
   Genes: k141_230_8 and k141_260_64

122. Maltohexaose transport via ABC system
   ATP [cytosol] + H2O [cytosol] + Maltohexaose [extracellular space] → ADP [cytosol] + H+ [cytosol] + Maltohexaose [cytosol] + Phosphate [cytosol]
   Genes: k141_230_8 and k141_230_9 and k141_260_64

123. Maltotriose transport via ABC system, EC 3.6.3
   ATP [cytosol] + H2O [cytosol] + Maltotriose [extracellular space] → ADP [cytosol] + H+ [cytosol] + Maltotriose [cytosol] + Phosphate [cytosol]
   Genes: (k141_230_10 and k141_230_8) or (k141_230_10 and k141_230_8 and k141_230_9) or (k141_230_8 and k141_230_9 and k141_260_64)

124. Maltose transport via ABC system, EC 3.6.3.19
   ATP [cytosol] + H2O [cytosol] + Maltose [extracellular space] → ADP [cytosol] + H+ [cytosol] + Maltose [cytosol] + Phosphate [cytosol]
   Genes: k141_195_109 or k141_230_8 or k141_260_64 or (k141_195_109 and k141_230_9) or (k141_230_10 and k141_230_8) or (k141_230_8 and k141_230_9) or (k141_230_8 and k141_260_64) or (k141_195_108 and k141_195_110 and k141_230_8) or (k141_230_10 and k141_230_8 and k141_230_9)

125. Maltose transport via PEP:Pyr PTS
   Maltose [extracellular space] + Phosphoenolpyruvate [cytosol] → Maltose 6'-phosphate [cytosol] + Pyruvate [cytosol]
   Genes: (k141_212_40 and k141_276_13) or (k141_272_59 and k141_276_14) or (k141_209_44 and k141_222_76 and k141_276_13)

126. L malate reversible transport via proton symport
   H+ [extracellular space] + L-Malate [extracellular space] → H+ [cytosol] + L-Malate [cytosol]
   Genes: k141_105_11 or k141_267_8 or k141_46_63

127. Namalate symporter
   L-Malate [extracellular space] + Sodium [extracellular space] → L-Malate [cytosol] + Sodium [cytosol]
   Genes: k141_105_11

128. Na+/malate symporter
   L-Malate [extracellular space] + Sodium [extracellular space] → L-Malate [periplasm] + Sodium [periplasm]
   Genes: k141_100_22

129. D-mannose transport via PEP:Pyr PTS
   D-Mannose [extracellular space] + Phosphoenolpyruvate [cytosol] → D-Mannose 6-phosphate [cytosol] + Pyruvate [cytosol]
   Genes: (k141_105_125 and k141_276_13) or (k141_105_126 and k141_276_13) or (k141_105_127 and k141_276_13) or (k141_105_127 and k141_84_36) or (k141_167_23 and k141_276_13) or (k141_198_3 and k141_5_55) or (k141_21_9 and k141_84_38) or (k141_157_11 and k141_5_55 and k141_77_19) or (k141_167_23 and k141_209_44 and k141_276_13) or (k141_21_7 and k141_21_8 and k141_21_9) or (k141_105_125 and k141_105_127 and k141_47_3 and k141_84_36) or (k141_21_7 and k141_21_8 and k141_47_2 and k141_84_35)

130. Melibiose transport via ABC system (import)
   ATP [cytosol] + H2O [cytosol] + Melibiose [extracellular space] → ADP [cytosol] + H+ [cytosol] + Melibiose [cytosol] + Phosphate [cytosol]
   Genes: k141_230_10 and k141_230_8 and k141_230_9

131. D-methionine transport via ABC system
   ATP [cytosol] + H2O [cytosol] + D-Methionine [extracellular space] → ADP [cytosol] + H+ [cytosol] + D-Methionine [cytosol] + Phosphate [cytosol]
   Genes: (k141_118_14 and k141_118_15) or (k141_101_122 and k141_105_219 and k141_105_220) or (k141_118_13 and k141_118_14 and k141_118_15) or (k141_118_14 and k141_118_15 and k141_212_6)

132. L-Methionine S-oxide transport via ABC system
   ATP [cytosol] + H2O [cytosol] + L-Methionine Sulfoxide [extracellular space] → ADP [cytosol] + H+ [cytosol] + L-Methionine Sulfoxide [cytosol] + Phosphate [cytosol]
   Genes: k141_118_14 or (k141_118_13 and k141_118_14)

133. L-Methionine R-oxide transport via ABC system
   ATP [cytosol] + H2O [cytosol] + L-methionine-R-sulfoxide [extracellular space] → ADP [cytosol] + H+ [cytosol] + L-methionine-R-sulfoxide [cytosol] + Phosphate [cytosol]
   Genes: k141_118_14 or (k141_118_13 and k141_118_14)

134. L methionine R oxide transport via ABC system
   ATP [cytosol] + H2O [cytosol] + L methionine R oxide [extracellular space] → ADP [cytosol] + H+ [cytosol] + L methionine R oxide [cytosol] + Phosphate [cytosol]
   Genes: (k141_101_122 and k141_105_219 and k141_105_220) or (k141_118_13 and k141_118_14 and k141_118_15)

135. L methionine S oxide transport via ABC system
   ATP [cytosol] + H2O [cytosol] + L Methionine S oxide [extracellular space] → ADP [cytosol] + H+ [cytosol] + L Methionine S oxide [cytosol] + Phosphate [cytosol]
   Genes: (k141_101_122 and k141_105_219 and k141_105_220) or (k141_118_13 and k141_118_14 and k141_118_15)

136. L-methionine transport via ABC system
   ATP [cytosol] + H2O [cytosol] + L-Methionine [extracellular space] → ADP [cytosol] + H+ [cytosol] + L-Methionine [cytosol] + Phosphate [cytosol]
   Genes: k141_100_60 or k141_105_219 or k141_105_220 or k141_118_14 or k141_209_177 or (k141_118_13 and k141_118_14) or (k141_118_14 and k141_118_15) or (k141_101_122 and k141_105_219 and k141_105_220) or (k141_118_13 and k141_118_14 and k141_118_15) or (k141_118_14 and k141_118_15 and k141_212_6)

137. Mannitol transport via PEP:Pyr PTS
   D-Mannitol [extracellular space] + Phosphoenolpyruvate [cytosol] → D-Mannitol 1-phosphate [cytosol] + Pyruvate [cytosol]
   Genes: (k141_195_164 and k141_227_5) or (k141_227_5 and k141_276_13) or (k141_195_164 and k141_227_5 and k141_265_2 and k141_276_13)

138. Methanesulfonate transport via ABC system
   ATP [cytosol] + H2O [cytosol] + Methanesulfonate [extracellular space] → ADP [cytosol] + H+ [cytosol] + Methanesulfonate [cytosol] + Phosphate [cytosol]
   Genes: k141_18_26 and k141_238_21

139. NADH: quinone oxidoreductas, NQR-type
   4 H+ [cytosol] + Sodium [cytosol] + NADH [cytosol] + Ubiquinone-8 [cytosol] → 3 H+ [periplasm] + Sodium [periplasm] + NAD+ [cytosol] + Ubiquinol-8 [cytosol]
   Genes: k141_222_65

140. Sodium proton antiporter (H:NA is 2)
   2 H+ [extracellular space] + Sodium [cytosol] → 2 H+ [cytosol] + Sodium [extracellular space]
   Genes: k141_101_90 or k141_195_13 or (k141_101_118 and k141_195_13)

141. Nitrate transport in via proton symport
   H+ [extracellular space] + Nitrate [extracellular space] → H+ [cytosol] + Nitrate [cytosol]
   Genes: k141_134_35 or k141_48_12

142. Octadecanoate transport via proton symport
   H+ [periplasm] + Octadecanoate (n-C18:0) [periplasm] → H+ [cytosol] + Octadecanoate (n-C18:0) [cytosol]
   Genes: k141_150_14

143. Octadecenoate transport via proton symport
   H+ [periplasm] + Octadecenoate (n-C18:1) [periplasm] → H+ [cytosol] + Octadecenoate (n-C18:1) [cytosol]
   Genes: k141_150_14

144. L phenylalanine reversible transport via proton symport
   H+ [extracellular space] + L-Phenylalanine [extracellular space] → H+ [cytosol] + L-Phenylalanine [cytosol]
   Genes: k141_24_12 or k141_274_2

145. PIMEtr
   Pimelate [extracellular space] → Pimelate [cytosol]

146. Phosphate transport via ABC system, EC 3.6.3.27
   ATP [cytosol] + H2O [cytosol] + Phosphate [extracellular space] → ADP [cytosol] + H+ [cytosol] + 2 Phosphate [cytosol]
   Genes: k141_125_2 or k141_195_85 or k141_25_24 or k141_25_25 or k141_25_26 or (k141_100_61 and k141_25_26) or (k141_25_24 and k141_25_26) or (k141_25_25 and k141_25_26) or (k141_195_85 and k141_195_86 and k141_25_26) or (k141_195_86 and k141_25_24 and k141_25_26) or (k141_25_24 and k141_25_25 and k141_25_26)

147. Phosphate transport in/out via three Na+ symporter
   3 Sodium [extracellular space] + Phosphate [extracellular space] → 3 Sodium [cytosol] + Phosphate [cytosol]
   Genes: k141_174_2

148. Diphosphate transport in via ABC system
   ATP [cytosol] + H2O [cytosol] + Diphosphate [extracellular space] → ADP [cytosol] + H+ [cytosol] + Phosphate [cytosol] + Diphosphate [cytosol]
   Genes: k141_195_85 and k141_195_86 and k141_25_26

149. Diphosphate transporter,
   H+ [extracellular space] + Diphosphate [extracellular space] → H+ [cytosol] + Diphosphate [cytosol]
   Genes: k141_125_2

150. Tripeptide Opp3 transport
   ATP [cytosol] + H2O [cytosol] + Proline-histidine-glutamine tripeptide [extracellular space] → ADP [cytosol] + H+ [cytosol] + Phosphate [cytosol] + Proline-histidine-glutamine tripeptide [cytosol]
   Genes: k141_100_83 and k141_114_10 and k141_114_7 and k141_114_8 and k141_114_9

151. L-proline transport via ABC system
   ATP [cytosol] + H2O [cytosol] + L-Proline [extracellular space] → ADP [cytosol] + H+ [cytosol] + Phosphate [cytosol] + L-Proline [cytosol]
   Genes: k141_100_60 or k141_105_219 or k141_105_220 or k141_209_177 or k141_247_18 or k141_61_14 or (k141_61_13 and k141_61_14) or (k141_72_22 and k141_72_23)

152. Putrescine transport via ABC system, EC 3.6.3.31
   ATP [cytosol] + H2O [cytosol] + Putrescine [extracellular space] → ADP [cytosol] + H+ [cytosol] + Phosphate [cytosol] + Putrescine [cytosol]
   Genes: k141_100_111 or k141_209_19 or k141_4_30 or (k141_209_19 and k141_209_21 and k141_209_22) or (k141_100_110 and k141_209_19 and k141_209_20 and k141_209_21) or (k141_100_111 and k141_100_112 and k141_100_113 and k141_209_22) or (k141_100_112 and k141_209_19 and k141_209_21 and k141_209_22)

153. Agmatine/putrescine antiporter (periplasm)
   Agmatine [periplasm] + Putrescine [cytosol] ⇌ Agmatine [cytosol] + Putrescine [periplasm]
   Genes: k141_151_6

154. Riboflavin transport in via proton symport
   H+ [extracellular space] + Riboflavin C17H20N4O6 [extracellular space] → H+ [cytosol] + Riboflavin C17H20N4O6 [cytosol]
   Genes: k141_193_9

155. L-rhamnose transport (ATP-dependent)
   ATP [cytosol] + H2O [cytosol] + L-Rhamnose [extracellular space] → ADP [cytosol] + H+ [cytosol] + Phosphate [cytosol] + L-Rhamnose [cytosol]
   Genes: k141_114_8 and k141_12_3 and k141_12_4

156. Salicin transport via PEP:Pyr PTS
   Phosphoenolpyruvate [cytosol] + Salicin [extracellular space] → Pyruvate [cytosol] + Salicin 6-phosphate [cytosol]
   Genes: k141_276_13 or (k141_276_13 and k141_72_54)

157. Tripeptide transport
   ATP [cytosol] + H2O [cytosol] + Serine-glutamine-glycine tripeptide [extracellular space] → ADP [cytosol] + H+ [cytosol] + Phosphate [cytosol] + Serine-glutamine-glycine tripeptide [cytosol]
   Genes: k141_222_62 or (k141_100_83 and k141_114_10 and k141_114_7 and k141_114_8 and k141_114_9)

158. L-serine transport via ABC system (periplasm)
   ATP [cytosol] + H2O [cytosol] + L-Serine [periplasm] → ADP [cytosol] + H+ [cytosol] + Phosphate [cytosol] + L-Serine [cytosol]
   Genes: k141_195_113 and k141_195_114 and k141_195_115

159. L serine reversible transport via proton symport
   H+ [extracellular space] + L-Serine [extracellular space] → H+ [cytosol] + L-Serine [cytosol]
   Genes: k141_190_24 or k141_24_12 or k141_272_80 or k141_86_31

160. SKMt2
   H+ [extracellular space] + Shikimate [extracellular space] → H+ [cytosol] + Shikimate [cytosol]
   Genes: k141_267_3

161. Siderophore Mediated Iron Acquisition: Staphyloferrin A transport via ABC
   ATP [cytosol] + H2O [cytosol] + Iron bound extracellular staphyloferrin B [extracellular space] → ADP [cytosol] + Fe2+ [cytosol] + H+ [cytosol] + Phosphate [cytosol] + Staphyloferrin B [cytosol]
   Genes: k141_188_38 and k141_188_40 and k141_65_50

162. STFRNBt
   Staphyloferrin B [cytosol] → Staphyloferrin B [extracellular space]

163. Siderophore Mediated Iron Acquisition: Staphyloferrin B transport via ABC
   ATP [cytosol] + H2O [cytosol] + Iron bound extracellular staphyloferrin A [extracellular space] → ADP [cytosol] + Fe2+ [cytosol] + H+ [cytosol] + Phosphate [cytosol] + Staphyloferrin A [cytosol]
   Genes: k141_188_40 and k141_93_4 and k141_93_5 and k141_93_6

164. Siderophore Mediated Iron Acquisition: Staphyloferrin A export
   ATP [cytosol] + H2O [cytosol] + Staphyloferrin A [cytosol] → ADP [cytosol] + H+ [cytosol] + Phosphate [cytosol] + Staphyloferrin A [extracellular space]
   Genes: k141_188_38 and k141_188_40 and k141_65_50

165. Sulfate transport in via proton symport
   H+ [extracellular space] + Sulfate [extracellular space] → H+ [cytosol] + Sulfate [cytosol]
   Genes: k141_90_11

166. Spermidine transport via ABC system, EC 3.6.3.31
   ATP [cytosol] + H2O [cytosol] + Spermidine [extracellular space] → ADP [cytosol] + H+ [cytosol] + Phosphate [cytosol] + Spermidine [cytosol]
   Genes: k141_209_19 or k141_209_21 or (k141_209_19 and k141_209_21 and k141_209_22) or (k141_100_110 and k141_209_19 and k141_209_20 and k141_209_21) or (k141_100_111 and k141_100_112 and k141_100_113 and k141_209_22) or (k141_100_112 and k141_209_19 and k141_209_21 and k141_209_22)

167. Sucrose ABC transporter (periplasm)
   ATP [cytosol] + H2O [cytosol] + Sucrose [periplasm] → ADP [cytosol] + H+ [cytosol] + Phosphate [cytosol] + Sucrose [cytosol]
   Genes: k141_230_9 and k141_260_64

168. Sucrose transport via PEP:Pyr PTS
   Phosphoenolpyruvate [cytosol] + Sucrose [extracellular space] → Pyruvate [cytosol] + Sucrose 6-phosphate [cytosol]
   Genes: k141_213_11 or k141_276_13 or (k141_213_11 and k141_276_13) or (k141_276_13 and k141_276_25)

169. Sulfoacetate transport via ABC system
   ATP [cytosol] + H2O [cytosol] + Sulfoacetate [extracellular space] → ADP [cytosol] + H+ [cytosol] + Phosphate [cytosol] + Sulfoacetate [cytosol]
   Genes: k141_18_26 and k141_238_21

170. Sulfate transport via ABC system, EC 3.6.3.25
   ATP [cytosol] + H2O [cytosol] + Sulfate [extracellular space] → ADP [cytosol] + H+ [cytosol] + Phosphate [cytosol] + Sulfate [cytosol]
   Genes: k141_276_18 or (k141_100_15 and k141_100_16) or (k141_100_15 and k141_274_45) or (k141_100_16 and k141_276_19) or (k141_274_45 and k141_276_19) or (k141_276_18 and k141_276_19 and k141_276_20 and k141_5_19)

171. Sulfur diffusion
   Sulfur [extracellular space] ⇌ Sulfur [cytosol]
   Genes: none (spontaneous)

172. Taurine transport via ABC system, EC 3.6.3.36
   ATP [cytosol] + H2O [cytosol] + Taurine [extracellular space] → ADP [cytosol] + H+ [cytosol] + Phosphate [cytosol] + Taurine [cytosol]
   Genes: k141_238_20 or k141_238_21 or k141_238_22 or (k141_18_26 and k141_238_21) or (k141_18_25 and k141_18_26 and k141_18_28)

173. Thymidine transport in via proton symport
   H+ [extracellular space] + Thymidine [extracellular space] → H+ [cytosol] + Thymidine [cytosol]
   Genes: k141_157_18 or k141_167_26 or k141_190_29

174. Thiamine transport via ABC system
   ATP [cytosol] + H2O [cytosol] + Thiamin [extracellular space] → ADP [cytosol] + H+ [cytosol] + Phosphate [cytosol] + Thiamin [cytosol]
   Genes: k141_100_71

175. L threonine reversible transport via proton symport
   H+ [extracellular space] + L-Threonine [extracellular space] → H+ [cytosol] + L-Threonine [cytosol]
   Genes: k141_24_12

176. Trehalose  transport via ABC system
   ATP [cytosol] + H2O [cytosol] + Trehalose [extracellular space] → ADP [cytosol] + H+ [cytosol] + Phosphate [cytosol] + Trehalose [cytosol]
   Genes: (k141_230_10 and k141_230_8) or (k141_230_8 and k141_260_64)

177. Trehalose transport via PEP:Pyr PTS, EC 2.7.1.69
   Phosphoenolpyruvate [cytosol] + Trehalose [extracellular space] → Pyruvate [cytosol] + Alpha,alpha'-Trehalose 6-phosphate [cytosol]
   Genes: (k141_209_44 and k141_222_76) or (k141_213_11 and k141_276_13) or (k141_276_13 and k141_72_54)

178. L tryptophan reversible transport via proton symport
   H+ [extracellular space] + L-Tryptophan [extracellular space] → H+ [cytosol] + L-Tryptophan [cytosol]
   Genes: k141_24_12 or k141_274_2

179. Thiosulfate permease
   H+ [extracellular space] + Thiosulfate [extracellular space] → H+ [cytosol] + Thiosulfate [cytosol]
   Genes: k141_180_78

180. Thiosulfate transport via ABC system, EC 3.6.3.25
   ATP [cytosol] + H2O [cytosol] + Thiosulfate [extracellular space] → ADP [cytosol] + H+ [cytosol] + Phosphate [cytosol] + Thiosulfate [cytosol]
   Genes: (k141_100_15 and k141_100_16) or (k141_100_15 and k141_274_45) or (k141_100_16 and k141_276_19) or (k141_274_45 and k141_276_19) or (k141_276_18 and k141_276_19 and k141_276_20 and k141_5_19)

181. Tetradecanoate transport via proton symport
   H+ [periplasm] + Tetradecanoate (n-C14:0) [periplasm] → H+ [cytosol] + Tetradecanoate (n-C14:0) [cytosol]
   Genes: k141_150_13

182. Tetracyline/H+ Antiport
   H+ [extracellular space] + Tetracycline [cytosol] → H+ [cytosol] + Tetracycline [extracellular space]
   Genes: k141_209_93

183. L tyrosine reversible transport via proton symport
   H+ [extracellular space] + L-Tyrosine [extracellular space] → H+ [cytosol] + L-Tyrosine [cytosol]
   Genes: k141_24_12 or k141_274_2

184. Urate permease
   H+ [extracellular space] + Urate [extracellular space] → H+ [cytosol] + Urate [cytosol]
   Genes: k141_265_11

185. Uracil transport in via proton symport
   H+ [extracellular space] + Uracil [extracellular space] → H+ [cytosol] + Uracil [cytosol]
   Genes: k141_134_40 or k141_209_129 or k141_247_4 or k141_265_11

186. L-valine transport via ABC system
   ATP [cytosol] + H2O [cytosol] + L-Valine [extracellular space] → ADP [cytosol] + H+ [cytosol] + Phosphate [cytosol] + L-Valine [cytosol]
   Genes: k141_100_60 or k141_105_219 or k141_105_220 or k141_209_177 or (k141_195_113 and k141_195_114 and k141_195_115 and k141_195_116)

187. L valine reversible transport via proton symport
   H+ [extracellular space] + L-Valine [extracellular space] → H+ [cytosol] + L-Valine [cytosol]
   Genes: k141_245_15

188. Xanthine transport in via proton symport
   H+ [extracellular space] + Xanthine [extracellular space] → H+ [cytosol] + Xanthine [cytosol]
   Genes: k141_121_38 or k141_134_40 or k141_209_129 or k141_265_11

189. Xylotriose ABC transport
   ATP [cytosol] + H2O [cytosol] + Xylotriose [extracellular space] → ADP [cytosol] + H+ [cytosol] + Phosphate [cytosol] + Xylotriose [cytosol]
   Genes: k141_260_44

190. Oligo-xylan ABC transport
   ATP [cytosol] + H2O [cytosol] + Xylan (4 backbone units, 1 glcur side chain) [extracellular space] → ADP [cytosol] + H+ [cytosol] + Phosphate [cytosol] + Xylan (4 backbone units, 1 glcur side chain) [cytosol]
   Genes: k141_260_44 or (k141_114_7 and k141_114_8 and k141_12_3 and k141_12_8 and k141_167_11)

191. Xylobiose ABC transport
   ATP [cytosol] + H2O [cytosol] + Xylobiose [extracellular space] → ADP [cytosol] + H+ [cytosol] + Phosphate [cytosol] + Xylobiose [cytosol]
   Genes: k141_260_44

192. D-xylose transport via ABC system
   ATP [cytosol] + H2O [cytosol] + D-Xylose [extracellular space] → ADP [cytosol] + H+ [cytosol] + Phosphate [cytosol] + D-Xylose [cytosol]
   Genes: k141_260_44 or (k141_139_16 and k141_71_3) or (k141_114_7 and k141_114_8 and k141_12_3 and k141_12_8 and k141_167_11)

193. D-xylose transport in via proton symport
   H+ [extracellular space] + D-Xylose [extracellular space] → H+ [cytosol] + D-Xylose [cytosol]
   Genes: k141_21_16 or k141_272_32

194. Facilitated diffusion
   Folate [extracellular space] → Folate [cytosol]
   Genes: k141_193_9

195. Acetoin transport via ABC system
   R Acetoin [extracellular space] + ATP [cytosol] + H2O [cytosol] → R Acetoin [cytosol] + ADP [cytosol] + H+ [cytosol] + Phosphate [cytosol]
   Genes: k141_209_28 or (k141_100_46 and k141_209_28)

196. Acetoin efflux  via ABC system
   R Acetoin [cytosol] + ATP [cytosol] + H2O [cytosol] → R Acetoin [extracellular space] + ADP [cytosol] + H+ [cytosol] + Phosphate [cytosol]
   Genes: k141_100_46 and k141_209_28

197. Arginineornithine antiporter
   L-Arginine [extracellular space] + L Ornithine [cytosol] ⇌ L-Arginine [cytosol] + L Ornithine [extracellular space]
   Genes: k141_133_7

198. Ornithine transport in via proton symport
   H+ [extracellular space] + L Ornithine [extracellular space] → H+ [cytosol] + L Ornithine [cytosol]
   Genes: k141_133_7

199. Cadminum transport out via antiport
   Cadmium [cytosol] + H+ [extracellular space] + Potassium [extracellular space] → Cadmium [extracellular space] + H+ [cytosol] + Potassium [cytosol]
   Genes: k141_100_3

200. Potassium transport via uniport (facilitated diffusion)
   Potassium [extracellular space] ⇌ Potassium [cytosol]
   Genes: k141_114_3

201. NAKtr
   Potassium [cytosol] + Sodium [extracellular space] → Potassium [extracellular space] + Sodium [cytosol]
   Genes: k141_252_2

202. Potassium ABC transporter, EC 3.6.3.10, 3.6.3.12
   ATP [cytosol] + H2O [cytosol] + Potassium [extracellular space] → ADP [cytosol] + H+ [cytosol] + Potassium [cytosol] + Phosphate [cytosol]
   Genes: k141_250_49 or k141_250_50 or (k141_250_49 and k141_250_50) or (k141_250_48 and k141_250_49 and k141_250_50)

203. Ammonium transport out via K+ antiport
   Potassium [cytosol] + Ammonium [extracellular space] → Potassium [extracellular space] + Ammonium [cytosol]
   Genes: k141_233_10

204. Zinc transport out via antiport
   H+ [extracellular space] + Potassium [extracellular space] + Zinc [cytosol] → H+ [cytosol] + Potassium [cytosol] + Zinc [extracellular space]
   Genes: k141_100_3

205. Zinc transport via ABC system, EC 3.6.3.5
   ATP [cytosol] + H2O [cytosol] + Zinc [extracellular space] → ADP [cytosol] + H+ [cytosol] + Phosphate [cytosol] + Zinc [cytosol]
   Genes: k141_105_167 or k141_195_128 or k141_236_4 or (k141_105_167 and k141_105_168) or (k141_105_167 and k141_135_74) or (k141_105_167 and k141_236_6) or (k141_105_166 and k141_105_167 and k141_236_6) or (k141_148_2 and k141_195_136 and k141_195_137 and k141_195_138 and k141_195_139)

206. Choline transport via ABC system
   ATP [cytosol] + Choline [extracellular space] + H2O [cytosol] → ADP [cytosol] + Choline [cytosol] + H+ [cytosol] + Phosphate [cytosol]
   Genes: k141_61_14 or (k141_61_13 and k141_61_14) or (k141_61_14 and k141_61_15 and k141_72_22)

207. T00114b
   ATP [cytosol] + Choline [cytosol] + H2O [cytosol] → ADP [cytosol] + Choline [extracellular space] + H+ [cytosol] + Phosphate [cytosol]
   Genes: k141_61_14

208. Cobalt (Co+2) transport via diffusion (extracellular to cytoplasm)
   Co2+ [cytosol] ⇌ Co2+ [extracellular space]
   Genes: k141_5_16 or k141_86_50

209. Cobalt transport via ABC system
   ATP [cytosol] + Co2+ [extracellular space] + H2O [cytosol] → ADP [cytosol] + Co2+ [cytosol] + H+ [cytosol] + Phosphate [cytosol]
   Genes: k141_100_71 or k141_101_21 or (k141_193_9 and k141_263_10) or (k141_148_2 and k141_195_136 and k141_195_137 and k141_195_138 and k141_195_139)

210. Copper transport via ABC system, EC 3.6.3.4
   ATP [cytosol] + Copper [extracellular space] + H2O [cytosol] → ADP [cytosol] + Copper [cytosol] + H+ [cytosol] + Phosphate [cytosol]
   Genes: k141_247_33

211. Copper export via ATPase, EC 3.6.3.4
   ATP [cytosol] + Copper [cytosol] + H2O [cytosol] → ADP [cytosol] + Copper [extracellular space] + H+ [cytosol] + Phosphate [cytosol]
   Genes: k141_247_33

212. LACLt2
   L-Lactate [extracellular space] ⇌ L-Lactate [cytosol]
   Genes: k141_265_60

213. L LACt3
   H+ [extracellular space] + L-Lactate [cytosol] → H+ [cytosol] + L-Lactate [extracellular space]
   Genes: k141_92_19

214. Malate HNa lactate antiporter
   2 H+ [extracellular space] + L-Lactate [cytosol] + L-Malate [extracellular space] + Sodium [cytosol] → 2 H+ [cytosol] + L-Lactate [extracellular space] + L-Malate [cytosol] + Sodium [extracellular space]
   Genes: k141_101_118

215. Magnesium transport via ABC system, EC 3.6.3.2
   ATP [cytosol] + H2O [cytosol] + Magnesium [extracellular space] → ADP [cytosol] + H+ [cytosol] + Magnesium [cytosol] + Phosphate [cytosol]
   Genes: k141_213_9

216. Magnesium transport in/out via permease (no H+)
   Magnesium [cytosol] ⇌ Magnesium [extracellular space]
   Genes: k141_136_12 or k141_5_16 or k141_86_50

217. Manganese transport via ABC system, EC 3.6.3.35
   ATP [cytosol] + H2O [cytosol] + Manganese [extracellular space] → ADP [cytosol] + H+ [cytosol] + Manganese [cytosol] + Phosphate [cytosol]
   Genes: k141_105_167 or k141_89_14 or (k141_236_4 and k141_236_5) or (k141_100_11 and k141_236_3 and k141_236_6) or (k141_105_167 and k141_236_3 and k141_236_5)

218. T0034b, EC 3.6.3.35
   ATP [cytosol] + H2O [cytosol] + Manganese [cytosol] → ADP [cytosol] + H+ [cytosol] + Manganese [extracellular space] + Phosphate [cytosol]
   Genes: k141_105_168

219. Manganese transport in via proton symport
   H+ [extracellular space] + Manganese [extracellular space] → H+ [cytosol] + Manganese [cytosol]
   Genes: k141_157_16

220. Mn2t
   2 H+ [extracellular space] + Manganese [cytosol] → 2 H+ [cytosol] + Manganese [extracellular space]
   Genes: k141_157_16

221. Molybdate transport via ABC system, EC 3.6.3.29
   ATP [cytosol] + H2O [cytosol] + Molybdate [extracellular space] → ADP [cytosol] + H+ [cytosol] + Molybdate [cytosol] + Phosphate [cytosol]
   Genes: k141_100_15 or k141_100_16 or (k141_100_14 and k141_100_15) or (k141_100_15 and k141_100_16) or (k141_100_15 and k141_105_19) or (k141_100_15 and k141_274_45) or (k141_100_16 and k141_276_19) or (k141_274_45 and k141_276_19) or (k141_100_14 and k141_100_15 and k141_100_16)

222. T06232b, EC 3.6.3.29
   ATP [cytosol] + H2O [cytosol] + Molybdate [cytosol] → ADP [cytosol] + H+ [cytosol] + Molybdate [extracellular space] + Phosphate [cytosol]
   Genes: k141_100_15 and k141_105_19

223. Nickel transport via ABC system, EC 3.6.3.24
   ATP [cytosol] + H2O [cytosol] + Nickel [extracellular space] → ADP [cytosol] + H+ [cytosol] + Nickel [cytosol] + Phosphate [cytosol]
   Genes: k141_118_15 or (k141_167_11 and k141_195_138 and k141_260_45) or (k141_100_85 and k141_195_136 and k141_195_138 and k141_195_139) or (k141_148_2 and k141_195_136 and k141_195_137 and k141_195_138 and k141_195_139)

224. Nickel transport in/out via permease(noH+)
   Nickel [cytosol] ⇌ Nickel [extracellular space]
   Genes: k141_86_50

225. Nitrite transport in via proton symport, reversible
   H+ [extracellular space] + Nitrite [extracellular space] → H+ [cytosol] + Nitrite [cytosol]
   Genes: k141_134_35 or k141_195_30 or k141_48_12

226. Nitrite transport out via proton antiport
   H+ [extracellular space] + Nitrite [cytosol] → H+ [cytosol] + Nitrite [extracellular space]
   Genes: k141_195_30

227. D-ribose transport via ABC system, EC 3.6.3.17
   ATP [cytosol] + H2O [cytosol] + D-Ribose [extracellular space] → ADP [cytosol] + H+ [cytosol] + Phosphate [cytosol] + D-Ribose [cytosol]
   Genes: k141_195_109 or (k141_230_8 and k141_260_64) or (k141_71_3 and k141_71_4) or (k141_12_32 and k141_139_16 and k141_92_4) or (k141_195_108 and k141_195_110 and k141_230_8) or (k141_71_3 and k141_71_4 and k141_71_5) or (k141_71_2 and k141_71_3 and k141_71_4 and k141_71_5)

228. D ribose transport out via ABC system
   ATP [cytosol] + H2O [cytosol] + D-Ribose [cytosol] → ADP [cytosol] + H+ [cytosol] + Phosphate [cytosol] + D-Ribose [extracellular space]
   Genes: k141_71_2 and k141_71_3 and k141_71_4 and k141_71_5